One subsystem of ec042 (PaulineGHG/aucomana), a genome-scale metabolic model of an organism or community that the file does not name: 3 reactions and 3 genes.

1. adenylate kinase
   ATP + AMP <-> 2 ADP  (cytosol)
   Genes: EC042_0512

2. adenylosuccinate synthetase
   GTP + L-aspartate + IMP -> 2 H+ + adenylo-succinate + phosphate + GDP  (cytosol)
   Genes: EC042_4650

3. adenylosuccinate lyase
   adenylo-succinate <-> AMP + fumarate  (cytosol)
   Genes: EC042_1202

Genes: EC042_0512, EC042_4650, EC042_1202

Subsystem: adenosine ribonucleotides de novo biosynthesis